EMBL GEMs Enterococcus saccharolyticus subsp saccharolyticus ATCC 43076: Histidine metabolism
Organism: Enterococcus saccharolyticus subsp saccharolyticus ATCC 43076
11 reactions and 13 genes.
The model file names no subsystems; reactions are grouped by the subsystem or pathway that their identifiers have in BiGG, VMH, KEGG or MetaCyc, so a group may be only a fragment of its pathway.

1. Allantoate amidinohydrolase  reversible, EC 3.5.3.4
   Allantoate + H2O <-> (-)-Ureidoglycolate + Urea  (cytosol)
   Genes: WP_016175864.1

2. N-Formyl-L-glutamate amidohydrolase, EC 3.5.1.68
   H2O + N-Formyl-L-glutamate -> Formate + L-Glutamate + 2 H+  (cytosol)
   Genes: WP_016175123.1

3. Histidinol-phosphate transaminase, EC 2.6.1.9
   L-Glutamate + 3-(Imidazol-4-yl)-2-oxopropyl phosphate -> 2-Oxoglutarate + L-Histidinol phosphate  (cytosol)
   Genes: WP_016174657.1

4. Histidinol-phosphatase, EC 3.1.3.15
   H2O + L-Histidinol phosphate -> L-Histidinol + Phosphate  (cytosol)
   Genes: WP_016174253.1

5. Histidinol dehydrogenase, EC 1.1.1.23
   H2O + L-Histidinol + 2 NAD+ -> 3 H+ + L-Histidine + 2 NADH  (cytosol)
   Genes: WP_016174656.1

6. 1-(5-phosphoribosyl)-5-[(5-phosphoribosylamino)methylideneamino)imidazole-4-carboxamide isomerase, EC 5.3.1.16
   1-(5-Phosphoribosyl)-5-[(5-phosphoribosylamino)methylideneamino]imidazole-4-carboxamide <-> 5-[(5-phospho-1-deoxyribulos-1-ylamino)methylideneamino]-1-(5-phosphoribosyl)imidazole-4-carboxamide  (cytosol)
   Genes: WP_016174660.1

7. Imidazole-glycerol-3-phosphate synthase, EC 4.1.3.-
   L-Glutamine + 5-[(5-phospho-1-deoxyribulos-1-ylamino)methylideneamino]-1-(5-phosphoribosyl)imidazole-4-carboxamide -> 5-Amino-1-(5-Phospho-D-ribosyl)imidazole-4-carboxamide + D-erythro-1-(Imidazol-4-yl)glycerol 3-phosphate + L-Glutamate + H+  (cytosol)
   Genes: WP_016174659.1 and WP_016174661.1

8. Imidazoleglycerol-phosphate dehydratase, EC 4.2.1.19
   D-erythro-1-(Imidazol-4-yl)glycerol 3-phosphate -> H2O + 3-(Imidazol-4-yl)-2-oxopropyl phosphate  (cytosol)
   Genes: WP_016174658.1

9. Phosphoribosylpyrophosphate synthetase, EC 2.7.6.1
   ATP + Alpha-D-Ribose 5-phosphate <-> AMP + H+ + 5-Phospho-alpha-D-ribose 1-diphosphate  (cytosol)
   Genes: WP_016174162.1 or WP_016176112.1

10. ATP phosphoribosyltransferase, EC 2.4.2.17
   ATP + 5-Phospho-alpha-D-ribose 1-diphosphate -> Diphosphate + 1-(5-Phosphoribosyl)-ATP  (cytosol)
   Genes: WP_016174655.1

11. Phosphoribosyl-ATP pyrophosphatase, EC 3.6.1.31
   H2O + 1-(5-Phosphoribosyl)-ATP -> H+ + Diphosphate + 1-(5-Phosphoribosyl)-AMP  (cytosol)
   Genes: WP_016174662.1